Inositol phosphate metabolism - Paenibacillus sp. FSL R5-0345
KEGG pathway paef00562
Organism: Paenibacillus sp. FSL R5-0345 (Prokaryotes > Bacteria > Bacilli > Paenibacillus)
Derived from the reference map by orthology, which does not show that the pathway is active here.
Class: Metabolism > Carbohydrate metabolism

Reactions:
  1D-myo-Inositol 3-phosphate => myo-Inositol. 1D-myo-Inositol 3-phosphate + H2O <=> myo-Inositol + Orthophosphate (R01187, EC 3.1.3.25). Catalysed by myo-inositol-1(or 4)-monophosphatase: R50345_02980.
  Inositol 1-phosphate => myo-Inositol. Inositol 1-phosphate + H2O <=> myo-Inositol + Orthophosphate (R01185, EC 3.1.3.25). Catalysed by myo-inositol-1(or 4)-monophosphatase: R50345_02980.
  myo-Inositol <=> 2,4,6/3,5-Pentahydroxycyclohexanone. myo-Inositol + NAD+ <=> 2,4,6/3,5-Pentahydroxycyclohexanone + NADH + H+ (R01183, EC 1.1.1.18). Catalysed by myo-inositol 2-dehydrogenase / D-chiro-inositol 1-dehydrogenase: R50345_10350, R50345_29170.
  3-Oxopropanoate => Acetyl-CoA. 3-Oxopropanoate + CoA + NAD+ <=> Acetyl-CoA + CO2 + NADH + H+ (R00705, EC 1.2.1.18, 1.2.1.27). Catalysed by malonate-semialdehyde dehydrogenase (acetylating) / methylmalonate-semialdehyde dehydrogenase: R50345_29325.
  3-Oxopropanoate => Acetyl-CoA. 3-Oxopropanoate + CoA + NADP+ <=> Acetyl-CoA + CO2 + NADPH + H+ (R00706, EC 1.2.1.18). Catalysed by malonate-semialdehyde dehydrogenase (acetylating) / methylmalonate-semialdehyde dehydrogenase: R50345_29325.
  Glycerone phosphate => D-Glyceraldehyde 3-phosphate. D-Glyceraldehyde 3-phosphate <=> Glycerone phosphate (R01015, EC 5.3.1.1). Catalysed by triosephosphate isomerase (TIM): tpiA (R50345_00965).
  myo-Inositol 4-phosphate => myo-Inositol. myo-Inositol 4-phosphate + H2O <=> myo-Inositol + Orthophosphate (R01186, EC 3.1.3.25). Catalysed by myo-inositol-1(or 4)-monophosphatase: R50345_02980.
  1D-chiro-Inositol <=> 1-Keto-D-chiro-inositol. 1D-chiro-Inositol + NAD+ <=> 1-Keto-D-chiro-inositol + NADH + H+ (R09951, EC 1.1.1.369). Catalysed by myo-inositol 2-dehydrogenase / D-chiro-inositol 1-dehydrogenase: R50345_10350, R50345_29170.
  scyllo-Inositol <=> 2,4,6/3,5-Pentahydroxycyclohexanone. scyllo-Inositol + NADP+ <=> 2,4,6/3,5-Pentahydroxycyclohexanone + NADPH + H+ (R09954, EC 1.1.1.-). Catalysed by scyllo-inositol 2-dehydrogenase (NADP+): R50345_04140.
